Drug metabolism in Vibrio parahaemolyticus BB22OP
Subsystem of AGORA2 Vibrio parahaemolyticus BB22OP, a genome-scale metabolic model of Vibrio parahaemolyticus BB22OP, version 2.01. It holds 9 reactions and 3 genes.

- 5-Aminosalicylic Acid (Mesalamine) + Acetyl-CoA => N-Acetyl-5-Aminosalicylic Acid + Coenzyme A in the cytosol. 5-aminosalicylic acid acetylation, encoded by 1211705.3.3051_48.peg.
- O2 [periplasm] + R788 (Fostamatinib) [periplasm] => Carbon dioxide [periplasm] + proton [cytosol] + hydrogenphosphate [cytosol] + R406 [periplasm]. Glycerone Phosphate Phosphohydrolase (Fostamatinib), periplasmatic, no gene assigned.
- Chloramphenicol + proton + Nicotinamide adenine dinucleotide phosphate - reduced <=> Water + Nicotinamide adenine dinucleotide phosphate + Nitrosochloramphenicol in the cytosol. Chloramphenicol Microbiota nitroreduction, encoded by 1211705.3.4484.peg.
- 4 proton [cytosol] + 0.5 O2 [cytosol] + Ubiquinol-8 [cytosol] => Water [cytosol] + 4 proton [periplasm] + Ubiquinone-8 [cytosol]. Cytochrome Cbb3 oxidase (Ubiquinol), periplasmatic, no gene assigned.
- Clonazepam + 3 proton + 3 Nicotinamide adenine dinucleotide phosphate - reduced <=> 7-Aminoclonazepam + 2 Water + 3 Nicotinamide adenine dinucleotide phosphate in the cytosol. Clonazepam Microbiota nitroreduction, encoded by 1211705.3.4484.peg.
- 5-Fluorocytosine + Water + proton => 5-Fluorouracil + Ammonium in the cytosol. Cytosine Deaminase (5-Fluorocytosine), encoded by 1211705.3.4166.peg.
- Acetyl-CoA + Isoniazid <=> N-Acetylisoniazid + Coenzyme A in the cytosol. 5-aminosalicylic acid acetylation, encoded by 1211705.3.3051_48.peg.
- 3 proton + 3 Nicotinamide adenine dinucleotide phosphate - reduced + Nitrazepam, Benzalin, Neozepam <=> 7-Amino Nitrozepam + 2 Water + 3 Nicotinamide adenine dinucleotide phosphate in the cytosol. Nitrazepam Microbiota nitroreduction, encoded by 1211705.3.4484.peg.
- 2 proton [periplasm] + Nicotinamide adenine dinucleotide - reduced [cytosol] + Nicotinamide adenine dinucleotide phosphate [cytosol] => 2 proton [cytosol] + Nicotinamide adenine dinucleotide [cytosol] + Nicotinamide adenine dinucleotide phosphate - reduced [cytosol]. NAD(P) transhydrogenase, periplasmatic (EC 1.6.1.1), no gene assigned.